One subsystem of Lactobacillus reuteri strain 105c (Tjmoutinho/Lactobacillus), a genome-scale metabolic model of Limosilactobacillus reuteri: 11 reactions and 15 genes.
The model file names no subsystems; reactions are grouped by the subsystem or pathway that their identifiers have in BiGG, VMH, KEGG or MetaCyc, so a group may be only a fragment of its pathway.

1. ATP:D-ribulose 5-phosphotransferase, EC 2.7.1.16, 2.7.1.47
   ATP + D-Ribulose <=> ADP + H+ + D-Ribulose5-phosphate  (cytosol)
   Genes: 1598_._342_._peg_._203 or 1598_._342_._peg_._602

2. D-xylose aldose-ketose-isomerase, EC 5.3.1.5
   Xylose <=> D-Lyxulose  (cytosol)
   Genes: 1598_._342_._peg_._255 or 1598_._342_._peg_._265

3. ATP:D-xylulose 5-phosphotransferase, EC 2.7.1.17
   ATP + D-Lyxulose <=> ADP + H+ + D-Xylulose5-phosphate  (cytosol)
   Genes: 1598_._342_._peg_._254

4. L-ribulose-5-phosphate 4-epimerase, EC 5.1.3.4
   L-ribulose-5-phosphate <=> D-Xylulose5-phosphate  (cytosol)
   Genes: 1598_._342_._peg_._202

5. UTP:alpha-D-glucose-1-phosphate uridylyltransferase, EC 2.7.7.9
   UTP + Glucose-1-phosphate <=> PPi + UDP-glucose  (cytosol)
   Genes: 1598_._342_._peg_._1055

6. UDP-glucose:NAD+ 6-oxidoreductase, EC 1.1.1.22
   H2O + 2 NAD + UDP-glucose <=> 2 NADH + 3 H+ + UDPglucuronate  (cytosol)
   Genes: 1598_._342_._peg_._1352

7. L-Arabitol:NADP+ 1-oxidoreductase, EC 1.1.1.21
   NADP + L-Lyxitol <=> NADPH + H+ + L-Arabinose  (cytosol)
   Genes: 1598_._342_._peg_._1749 or 1598_._342_._peg_._199 or 1598_._342_._peg_._2050 or 1598_._342_._peg_._824

8. L-Arabinose aldose-ketose-isomerase, EC 5.3.1.4
   L-Arabinose <=> L-Ribulose  (cytosol)
   Genes: 1598_._342_._peg_._201

9. ATP:L-ribulose 5-phosphotransferase, EC 2.7.1.16
   ATP + L-Ribulose <=> ADP + H+ + L-ribulose-5-phosphate  (cytosol)
   Genes: 1598_._342_._peg_._203

10. L-ribulose-5-phosphate 3-epimerase, EC 5.-.-.-, 5.1.3.1, 5.1.3.22
   L-ribulose-5-phosphate <=> L-Xylulose 5-phosphate  (cytosol)
   Genes: 1598_._342_._peg_._1893

11. L-xylulose 1-phosphate glycolaldehyde-lyase (glycerone-phosphate-forming), EC 4.1.2.19
   L-Xylulose 1-phosphate <=> Glycerone-phosphate + Glycolaldehyde  (cytosol)
   Genes: 1598_._342_._peg_._785

Genes: 1598_._342_._peg_._1352, 1598_._342_._peg_._254, 1598_._342_._peg_._202, 1598_._342_._peg_._203, 1598_._342_._peg_._602, 1598_._342_._peg_._201, 1598_._342_._peg_._255, 1598_._342_._peg_._265, 1598_._342_._peg_._1055, 1598_._342_._peg_._1893, 1598_._342_._peg_._1749, 1598_._342_._peg_._199, 1598_._342_._peg_._2050, 1598_._342_._peg_._824, 1598_._342_._peg_._785

Subsystem: Pentose and glucuronate interconversions